Biosynthesis of amino acids in an organism or community that the file does not name
Subsystem of model_synecho (BioSystemsUM/biomeneco), a genome-scale metabolic model of an organism or community that the file does not name. It holds 83 reactions and 84 genes.

- 2-Phospho-D-glycerate ⇌ Phosphoenolpyruvate + H2O in the cytoplasmic. 2-Phospho-D-glycerate <=> Phosphoenolpyruvate + H2O (EC 4.2.1.11), encoded by WP_010874230.1.
- Phosphoenolpyruvate + Shikimate 3-phosphate → 5-O-(1-Carboxyvinyl)-3-phosphoshikimate + Orthophosphate in the cytoplasmic. Phosphoenolpyruvate + Shikimate 3-phosphate => Orthophosphate + 5-O-(1-Carboxyvinyl)-3-phosphoshikimate (EC 2.5.1.19), encoded by WP_010873100.1.
- 5-O-(1-Carboxyvinyl)-3-phosphoshikimate → Orthophosphate + Chorismate in the cytoplasmic. 5-O-(1-Carboxyvinyl)-3-phosphoshikimate => Chorismate + Orthophosphate (EC 4.2.3.5), encoded by WP_010872045.1.
- Ammonia + Chorismate → Anthranilate + H2O + Pyruvate + H+ in the cytoplasmic. Chorismate + Ammonia => Anthranilate + Pyruvate + H2O (EC 4.1.3.27), encoded by WP_010872839.1 or WP_014407140.1 or WP_010871318.1.
- 2-Oxobutanoate + Pyruvate + H+ ⇌ (S)-2-Aceto-2-hydroxybutanoate + CO2 in the cytoplasmic. Pyruvate + 2-Oxobutanoate <=> (S)-2-Aceto-2-hydroxybutanoate + CO2 (EC 2.2.1.6), encoded by WP_014407139.1 or WP_010872604.1 or WP_274703325.1.
- (S)-2-Aceto-2-hydroxybutanoate ⇌ (R)-3-Hydroxy-3-methyl-2-oxopentanoate in the cytoplasmic. (S)-2-Aceto-2-hydroxybutanoate <=> (R)-3-Hydroxy-3-methyl-2-oxopentanoate (EC 1.1.1.86, 5.4.99.3), encoded by WP_014407160.1.
- NADP+ + (R)-2,3-Dihydroxy-3-methylpentanoate ⇌ NADPH + (R)-3-Hydroxy-3-methyl-2-oxopentanoate + H+ in the cytoplasmic. (R)-2,3-Dihydroxy-3-methylpentanoate + NADP+ <=> (R)-3-Hydroxy-3-methyl-2-oxopentanoate + NADPH + H+ (EC 1.1.1.86), encoded by WP_014407160.1.
- L-Aspartate 4-semialdehyde + Pyruvate → (2S,4S)-4-Hydroxy-2,3,4,5-tetrahydrodipicolinate + H2O + H+ in the cytoplasmic. L-Aspartate 4-semialdehyde + Pyruvate => (2S,4S)-4-Hydroxy-2,3,4,5-tetrahydrodipicolinate + H2O (EC 4.3.3.7), encoded by WP_010874093.1.
- NADP+ + 2,3,4,5-Tetrahydrodipicolinate + H2O ⇌ (2S,4S)-4-Hydroxy-2,3,4,5-tetrahydrodipicolinate + NADPH + H+ in the cytoplasmic. 2,3,4,5-Tetrahydrodipicolinate + NADP+ + H2O <=> (2S,4S)-4-Hydroxy-2,3,4,5-tetrahydrodipicolinate + NADPH + H+ (EC 1.17.1.8), encoded by WP_010871272.1.
- 2,3,4,5-Tetrahydrodipicolinate + NAD+ + H2O ⇌ (2S,4S)-4-Hydroxy-2,3,4,5-tetrahydrodipicolinate + NADH + H+ in the cytoplasmic. 2,3,4,5-Tetrahydrodipicolinate + NAD+ + H2O <=> (2S,4S)-4-Hydroxy-2,3,4,5-tetrahydrodipicolinate + NADH + H+ (EC 1.17.1.8), encoded by WP_010871272.1.
- 2 Pyruvate + H+ → (S)-2-Acetolactate + CO2 in the cytoplasmic. 2 Pyruvate => (S)-2-Acetolactate + CO2 (EC 2.2.1.6), encoded by WP_010872604.1 or WP_274703325.1 or WP_014407139.1.
- (S)-2-Acetolactate ⇌ 3-Hydroxy-3-methyl-2-oxobutanoic acid in the cytoplasmic. (S)-2-Acetolactate <=> 3-Hydroxy-3-methyl-2-oxobutanoic acid (EC 1.1.1.86, 5.4.99.3), encoded by WP_014407160.1.
- NADP+ + (R)-2,3-Dihydroxy-3-methylbutanoate ⇌ NADPH + 3-Hydroxy-3-methyl-2-oxobutanoic acid + H+ in the cytoplasmic. (R)-2,3-Dihydroxy-3-methylbutanoate + NADP+ <=> 3-Hydroxy-3-methyl-2-oxobutanoic acid + NADPH + H+ (EC 1.1.1.86), encoded by WP_014407160.1.
- Anthranilate + 5-Phospho-alpha-D-ribose 1-diphosphate → Diphosphate + N-(5-Phospho-D-ribosyl)anthranilate in the cytoplasmic. N-(5-Phospho-D-ribosyl)anthranilate + Diphosphate => Anthranilate + 5-Phospho-alpha-D-ribose 1-diphosphate (EC 2.4.2.18), encoded by WP_010872292.1.
- N-(5-Phospho-D-ribosyl)anthranilate ⇌ 1-(2-Carboxyphenylamino)-1-deoxy-D-ribulose 5-phosphate in the cytoplasmic. N-(5-Phospho-D-ribosyl)anthranilate <=> 1-(2-Carboxyphenylamino)-1-deoxy-D-ribulose 5-phosphate (EC 5.3.1.24), encoded by WP_010873159.1.
- 1-(2-Carboxyphenylamino)-1-deoxy-D-ribulose 5-phosphate + H+ → CO2 + H2O + Indoleglycerol phosphate in the cytoplasmic. 1-(2-Carboxyphenylamino)-1-deoxy-D-ribulose 5-phosphate => Indoleglycerol phosphate + CO2 + H2O (EC 4.1.1.48), encoded by WP_010874086.1.
- L-Serine + Indoleglycerol phosphate ⇌ D-Glyceraldehyde 3-phosphate + L-Tryptophan + H2O in the cytoplasmic. L-Serine + Indoleglycerol phosphate <=> L-Tryptophan + D-Glyceraldehyde 3-phosphate + H2O (EC 4.2.1.20), encoded by WP_010874061.1 or WP_010871502.1.
- D-Glyceraldehyde 3-phosphate + Sedoheptulose 7-phosphate ⇌ D-Ribose 5-phosphate + D-Xylulose 5-phosphate in the cytoplasmic. Sedoheptulose 7-phosphate + D-Glyceraldehyde 3-phosphate <=> D-Ribose 5-phosphate + D-Xylulose 5-phosphate (EC 2.2.1.1), encoded by WP_010871940.1.
- D-Ribose 5-phosphate ⇌ D-Ribulose 5-phosphate in the cytoplasmic. D-Ribose 5-phosphate <=> D-Ribulose 5-phosphate (EC 5.3.1.6), encoded by WP_010873640.1.
- D-Ribulose 5-phosphate ⇌ D-Xylulose 5-phosphate in the cytoplasmic. D-Ribulose 5-phosphate <=> D-Xylulose 5-phosphate (EC 5.1.3.1), encoded by WP_010872762.1.
- D-Glyceraldehyde 3-phosphate + beta-D-Fructose 6-phosphate ⇌ D-Erythrose 4-phosphate + D-Xylulose 5-phosphate in the cytoplasmic. beta-D-Fructose 6-phosphate + D-Glyceraldehyde 3-phosphate <=> D-Erythrose 4-phosphate + D-Xylulose 5-phosphate (EC 2.2.1.1), encoded by WP_010871940.1.
- D-Glyceraldehyde 3-phosphate + Sedoheptulose 7-phosphate ⇌ D-Erythrose 4-phosphate + beta-D-Fructose 6-phosphate in the cytoplasmic. Sedoheptulose 7-phosphate + D-Glyceraldehyde 3-phosphate <=> D-Erythrose 4-phosphate + beta-D-Fructose 6-phosphate (EC 2.2.1.2), encoded by WP_010871442.1.
- ATP + beta-D-Fructose 6-phosphate ⇌ ADP + H+ + beta-D-Fructose 1,6-bisphosphate in the cytoplasmic. ATP + beta-D-Fructose 6-phosphate <=> ADP + beta-D-Fructose 1,6-bisphosphate (EC 2.7.1.11), encoded by WP_010873994.1 or WP_010871475.1.
- beta-D-Fructose 1,6-bisphosphate ⇌ D-Glyceraldehyde 3-phosphate + Glycerone phosphate in the cytoplasmic. beta-D-Fructose 1,6-bisphosphate <=> Glycerone phosphate + D-Glyceraldehyde 3-phosphate (EC 4.1.2.13), encoded by WP_010873412.1 or WP_010873024.1.
- D-Glyceraldehyde 3-phosphate ⇌ Glycerone phosphate in the cytoplasmic. D-Glyceraldehyde 3-phosphate <=> Glycerone phosphate (EC 5.3.1.1), encoded by WP_010873374.1.
- D-Glyceraldehyde 3-phosphate + Orthophosphate + NAD+ ⇌ 3-Phospho-D-glyceroyl phosphate + NADH + H+ in the cytoplasmic. D-Glyceraldehyde 3-phosphate + Orthophosphate + NAD+ <=> 3-Phospho-D-glyceroyl phosphate + NADH + H+ (EC 1.2.1.12, 1.2.1.59), encoded by WP_010874115.1 or WP_014407094.1.
- ATP + 3-Phospho-D-glycerate ⇌ 3-Phospho-D-glyceroyl phosphate + ADP in the cytoplasmic. ATP + 3-Phospho-D-glycerate <=> ADP + 3-Phospho-D-glyceroyl phosphate (EC 2.7.2.3), encoded by WP_010873144.1.
- D-Glyceraldehyde 3-phosphate + NADP+ + Orthophosphate ⇌ 3-Phospho-D-glyceroyl phosphate + NADPH + H+ in the cytoplasmic. D-Glyceraldehyde 3-phosphate + Orthophosphate + NADP+ <=> 3-Phospho-D-glyceroyl phosphate + NADPH + H+ (EC 1.2.1.13, 1.2.1.59), encoded by WP_010874115.1.
- D-Ribose 5-phosphate + ATP ⇌ AMP + 5-Phospho-alpha-D-ribose 1-diphosphate + H+ in the cytoplasmic. ATP + D-Ribose 5-phosphate <=> AMP + 5-Phospho-alpha-D-ribose 1-diphosphate (EC 2.7.6.1), encoded by WP_010873832.1.
- Chorismate → Prephenate in the cytoplasmic. Chorismate => Prephenate (EC 5.4.99.5), encoded by WP_010873856.1.
- L-Glutamine + Chorismate → Anthranilate + L-Glutamate + Pyruvate + H+ in the cytoplasmic. Chorismate + L-Glutamine => Anthranilate + Pyruvate + L-Glutamate (EC 4.1.3.27), encoded by WP_014407140.1 or WP_010872839.1 or WP_010871318.1.
- N-Acetylornithine + 2-Oxoglutarate ⇌ N-Acetyl-L-glutamate 5-semialdehyde + L-Glutamate in the cytoplasmic. N-Acetylornithine + 2-Oxoglutarate <=> N-Acetyl-L-glutamate 5-semialdehyde + L-Glutamate (EC 2.6.1.11), encoded by WP_010871788.1.
- Phenylpyruvate + L-Glutamate → L-Phenylalanine + 2-Oxoglutarate in the cytoplasmic. L-Glutamate + Phenylpyruvate => 2-Oxoglutarate + L-Phenylalanine (EC 2.6.1.57, 2.6.1.5, 2.6.1.1, 2.6.1.9), encoded by WP_014407103.1 or WP_010873487.1 or WP_228670064.1.
- L-Tyrosine + 2-Oxoglutarate ⇌ 3-(4-Hydroxyphenyl)pyruvate + L-Glutamate in the cytoplasmic. L-Tyrosine + 2-Oxoglutarate <=> 3-(4-Hydroxyphenyl)pyruvate + L-Glutamate (EC 2.6.1.57, 2.6.1.5, 2.6.1.1, 2.6.1.9), encoded by WP_010873487.1 or WP_228670064.1 or WP_014407103.1.
- Ammonia + ATP + L-Glutamate → L-Glutamine + ADP + Orthophosphate + H+ in the cytoplasmic. ATP + L-Glutamate + Ammonia => ADP + Orthophosphate + L-Glutamine (EC 6.3.1.2), encoded by WP_010873133.1 or WP_010871683.1.
- ATP + L-Glutamate ⇌ ADP + L-Glutamyl 5-phosphate in the cytoplasmic. ATP + L-Glutamate <=> ADP + L-Glutamyl 5-phosphate (EC 2.7.2.11), encoded by WP_010871725.1.
- NADPH + L-Glutamyl 5-phosphate + H+ → L-Glutamate 5-semialdehyde + NADP+ + Orthophosphate in the cytoplasmic. L-Glutamate 5-semialdehyde + Orthophosphate + NADP+ => L-Glutamyl 5-phosphate + NADPH + H+ (EC 1.2.1.41), encoded by WP_010873626.1 or WP_010873533.1.
- L-Isoleucine + 2-Oxoglutarate ⇌ (S)-3-Methyl-2-oxopentanoic acid + L-Glutamate in the cytoplasmic. L-Isoleucine + 2-Oxoglutarate <=> (S)-3-Methyl-2-oxopentanoic acid + L-Glutamate (EC 2.6.1.42), encoded by WP_010874016.1.
- L-Valine + 2-Oxoglutarate ⇌ L-Glutamate + 3-Methyl-2-oxobutanoic acid in the cytoplasmic. L-Valine + 2-Oxoglutarate <=> 3-Methyl-2-oxobutanoic acid + L-Glutamate (EC 2.6.1.42, 2.6.1.6), encoded by WP_010874016.1.
- L-Histidinol phosphate + 2-Oxoglutarate ⇌ 3-(Imidazol-4-yl)-2-oxopropyl phosphate + L-Glutamate in the cytoplasmic. L-Histidinol phosphate + 2-Oxoglutarate <=> 3-(Imidazol-4-yl)-2-oxopropyl phosphate + L-Glutamate (EC 2.6.1.9), encoded by WP_014407103.1.
- L-Leucine + 2-Oxoglutarate ⇌ 4-Methyl-2-oxopentanoate + L-Glutamate in the cytoplasmic. L-Leucine + 2-Oxoglutarate <=> 4-Methyl-2-oxopentanoate + L-Glutamate (EC 2.6.1.42, 2.6.1.67, 2.6.1.6), encoded by WP_010874016.1.
- L-Aspartate + 2-Oxoglutarate ⇌ Oxaloacetate + L-Glutamate in the cytoplasmic. L-Aspartate + 2-Oxoglutarate <=> Oxaloacetate + L-Glutamate (EC 2.6.1.1), encoded by WP_010873487.1.
- D-erythro-1-(Imidazol-4-yl)glycerol 3-phosphate + 1-(5'-Phosphoribosyl)-5-amino-4-imidazolecarboxamide + L-Glutamate + H+ → N-(5'-Phospho-D-1'-ribulosylformimino)-5-amino-1-(5''-phospho-D-ribosyl)-4-imidazolecarboxamide + L-Glutamine in the cytoplasmic. N-(5'-Phospho-D-1'-ribulosylformimino)-5-amino-1-(5''-phospho-D-ribosyl)-4-imidazolecarboxamide + L-Glutamine => D-erythro-1-(Imidazol-4-yl)glycerol 3-phosphate + 1-(5'-Phosphoribosyl)-5-amino-4-imidazolecarboxamide + L-Glutamate (EC 4.3.2.10), encoded by WP_010873786.1 or WP_010872815.1.
- 5-(5-Phospho-D-ribosylaminoformimino)-1-(5-phosphoribosyl)-imidazole-4-carboxamide ⇌ N-(5'-Phospho-D-1'-ribulosylformimino)-5-amino-1-(5''-phospho-D-ribosyl)-4-imidazolecarboxamide in the cytoplasmic. 5-(5-Phospho-D-ribosylaminoformimino)-1-(5-phosphoribosyl)-imidazole-4-carboxamide <=> N-(5'-Phospho-D-1'-ribulosylformimino)-5-amino-1-(5''-phospho-D-ribosyl)-4-imidazolecarboxamide (EC 5.3.1.16), encoded by WP_010874150.1.
- LL-2,6-Diaminoheptanedioate + 2-Oxoglutarate → 2,3,4,5-Tetrahydrodipicolinate + L-Glutamate + H2O + H+ in the cytoplasmic. LL-2,6-Diaminoheptanedioate + 2-Oxoglutarate => 2,3,4,5-Tetrahydrodipicolinate + L-Glutamate + H2O (EC 2.6.1.83), encoded by WP_010873432.1 or WP_010871505.1 or WP_010873811.1.
- NADP+ + N-Acetyl-L-glutamate 5-semialdehyde + Orthophosphate ⇌ NADPH + N-Acetyl-L-glutamate 5-phosphate + H+ in the cytoplasmic. N-Acetyl-L-glutamate 5-semialdehyde + Orthophosphate + NADP+ <=> N-Acetyl-L-glutamate 5-phosphate + NADPH + H+ (EC 1.2.1.38), encoded by WP_010873785.1.
- N-Acetyl-L-glutamate + ATP ⇌ ADP + N-Acetyl-L-glutamate 5-phosphate in the cytoplasmic. ATP + N-Acetyl-L-glutamate <=> ADP + N-Acetyl-L-glutamate 5-phosphate (EC 2.7.2.8), encoded by WP_010871986.1.
- NADPH + (S)-1-Pyrroline-5-carboxylate + 2 H+ → NADP+ + L-Proline in the cytoplasmic. NADPH + (S)-1-Pyrroline-5-carboxylate + 2 H+ => NADP+ + L-Proline (EC 1.5.1.2), encoded by WP_010874161.1.
- (S)-1-Pyrroline-5-carboxylate + NADH + 2 H+ → NAD+ + L-Proline in the cytoplasmic. NADH + (S)-1-Pyrroline-5-carboxylate + 2 H+ => NAD+ + L-Proline (EC 1.5.1.2), encoded by WP_010874161.1.
- (R)-2,3-Dihydroxy-3-methylbutanoate → H2O + 3-Methyl-2-oxobutanoic acid in the cytoplasmic. (R)-2,3-Dihydroxy-3-methylbutanoate => 3-Methyl-2-oxobutanoic acid + H2O (EC 4.2.1.9), encoded by WP_010874288.1.
- L-Histidinol phosphate + H2O → L-Histidinol + Orthophosphate in the cytoplasmic. L-Histidinol phosphate + H2O => L-Histidinol + Orthophosphate (EC 3.1.3.15), encoded by WP_010872489.1.
- Shikimate + ATP ⇌ ADP + Shikimate 3-phosphate + H+ in the cytoplasmic. ATP + Shikimate <=> ADP + Shikimate 3-phosphate (EC 2.7.1.71), encoded by WP_010871441.1.
- L-Homocysteine + 5-Methyltetrahydrofolate ⇌ L-Methionine + Tetrahydrofolate in the cytoplasmic. L-Homocysteine + 5-Methyltetrahydrofolate <=> L-Methionine + Tetrahydrofolate (EC 2.1.1.13), encoded by WP_010873665.1.
- L-Methionine + ATP + H2O → Diphosphate + S-Adenosyl-L-methionine + Orthophosphate in the cytoplasmic. ATP + H2O + L-Methionine => Orthophosphate + Diphosphate + S-Adenosyl-L-methionine (EC 2.5.1.6), encoded by WP_010871517.1.
- 5,10-Methylenetetrahydrofolate + Glycine + H2O ⇌ L-Serine + Tetrahydrofolate in the cytoplasmic. 5,10-Methylenetetrahydrofolate + Glycine + H2O <=> Tetrahydrofolate + L-Serine (EC 2.1.2.1), encoded by WP_010871753.1.
- L-Serine + Acetyl-CoA ⇌ O-Acetyl-L-serine + CoA in the cytoplasmic. L-Serine + Acetyl-CoA <=> O-Acetyl-L-serine + CoA (EC 2.3.1.30), encoded by WP_010872790.1.
- O-Acetyl-L-serine + Hydrogen sulfide → L-Cysteine + Acetate in the cytoplasmic. O-Acetyl-L-serine + Hydrogen sulfide => L-Cysteine + Acetate (EC 2.5.1.65, 2.5.1.47), encoded by WP_010871292.1 or WP_014407087.1.
- L-Serine → Ammonia + Pyruvate in the cytoplasmic. L-Serine => Pyruvate + Ammonia (EC 4.3.1.19, 4.3.1.17), encoded by WP_010872036.1.
- L-Homoserine + NADP+ ⇌ NADPH + L-Aspartate 4-semialdehyde + H+ in the cytoplasmic. L-Homoserine + NADP+ <=> L-Aspartate 4-semialdehyde + NADPH + H+ (EC 1.1.1.3), encoded by WP_010873552.1.
- NADP+ + L-Aspartate 4-semialdehyde + Orthophosphate ⇌ NADPH + H+ + 4-Phospho-L-aspartate in the cytoplasmic. L-Aspartate 4-semialdehyde + Orthophosphate + NADP+ <=> 4-Phospho-L-aspartate + NADPH + H+ (EC 1.2.1.11), encoded by WP_010874092.1.
- L-Aspartate + ATP ⇌ ADP + 4-Phospho-L-aspartate in the cytoplasmic. ATP + L-Aspartate <=> ADP + 4-Phospho-L-aspartate (EC 2.7.2.4), encoded by WP_010874158.1.
- L-Homoserine + NAD+ ⇌ L-Aspartate 4-semialdehyde + NADH + H+ in the cytoplasmic. L-Homoserine + NAD+ <=> L-Aspartate 4-semialdehyde + NADH + H+ (EC 1.1.1.3), encoded by WP_010873552.1.
- 2-Phospho-D-glycerate ⇌ 3-Phospho-D-glycerate in the cytoplasmic. 2-Phospho-D-glycerate <=> 3-Phospho-D-glycerate (EC 5.4.2.12, 5.4.2.11), encoded by WP_010873233.1.
- NAD+ + 3-Phospho-D-glycerate ⇌ 3-Phosphonooxypyruvate + NADH + H+ in the cytoplasmic. 3-Phospho-D-glycerate + NAD+ <=> 3-Phosphonooxypyruvate + NADH + H+ (EC 1.1.1.95), encoded by WP_010872684.1 or WP_010872507.1.
- O-Phospho-L-serine + H+ + Hydrogen sulfide → L-Cysteine + Orthophosphate in the cytoplasmic. O-Phospho-L-serine + Hydrogen sulfide => L-Cysteine + Orthophosphate (EC 2.5.1.65, 2.5.1.47), encoded by WP_014407087.1 or WP_010871292.1.
- L-Ornithine + Carbamoyl phosphate → L-Citrulline + Orthophosphate + H+ in the cytoplasmic. Carbamoyl phosphate + L-Ornithine => Orthophosphate + L-Citrulline (EC 2.1.3.3), encoded by WP_010874071.1.
- L-Aspartate + L-Citrulline + ATP → Diphosphate + N-(L-Arginino)succinate + AMP + H+ in the cytoplasmic. ATP + L-Citrulline + L-Aspartate => AMP + Diphosphate + N-(L-Arginino)succinate (EC 6.3.4.5), encoded by WP_010874321.1.
- N-(L-Arginino)succinate ⇌ Fumarate + L-Arginine in the cytoplasmic. N-(L-Arginino)succinate <=> Fumarate + L-Arginine (EC 4.3.2.1), encoded by WP_010871913.1.
- 1-(5-Phospho-D-ribosyl)-ATP + Diphosphate → ATP + 5-Phospho-alpha-D-ribose 1-diphosphate in the cytoplasmic. 1-(5-Phospho-D-ribosyl)-ATP + Diphosphate => ATP + 5-Phospho-alpha-D-ribose 1-diphosphate (EC 2.4.2.17), encoded by WP_010874078.1.
- 2-Dehydro-3-deoxy-D-arabino-heptonate 7-phosphate → 3-Dehydroquinate + Orthophosphate in the cytoplasmic. 2-Dehydro-3-deoxy-D-arabino-heptonate 7-phosphate => 3-Dehydroquinate + Orthophosphate (EC 4.2.3.4), encoded by WP_010872693.1.
- 3-Dehydroquinate ⇌ 3-Dehydroshikimate + H2O in the cytoplasmic. 3-Dehydroquinate <=> 3-Dehydroshikimate + H2O (EC 4.2.1.10), encoded by WP_010872028.1.
- Shikimate + NADP+ ⇌ 3-Dehydroshikimate + NADPH + H+ in the cytoplasmic. Shikimate + NADP+ <=> 3-Dehydroshikimate + NADPH + H+ (EC 1.1.1.282, 1.1.1.25), encoded by WP_010874181.1.
- LL-2,6-Diaminoheptanedioate ⇌ meso-2,6-Diaminoheptanedioate in the cytoplasmic. LL-2,6-Diaminoheptanedioate <=> meso-2,6-Diaminoheptanedioate (EC 5.1.1.7), encoded by WP_010874266.1.
- (2R,3S)-3-Isopropylmalate ⇌ alpha-Isopropylmalate in the cytoplasmic. (2R,3S)-3-Isopropylmalate <=> alpha-Isopropylmalate (EC 4.2.1.33), encoded by WP_010872920.1 or WP_010874219.1.
- alpha-Isopropylmalate + CoA + H+ → H2O + 3-Methyl-2-oxobutanoic acid + Acetyl-CoA in the cytoplasmic. Acetyl-CoA + 3-Methyl-2-oxobutanoic acid + H2O => alpha-Isopropylmalate + CoA (EC 2.3.3.13), encoded by WP_010873307.1.
- Citrate ⇌ Isocitrate in the cytoplasmic. Citrate <=> Isocitrate (EC 4.2.1.3), encoded by WP_010874171.1.
- NADP+ + Isocitrate → NADPH + CO2 + 2-Oxoglutarate in the cytoplasmic. Isocitrate + NADP+ => NADPH + CO2 + 2-Oxoglutarate (EC 1.1.1.42), encoded by WP_010871465.1.
- L-Homoserine + ATP → ADP + O-Phospho-L-homoserine + H+ in the cytoplasmic. ATP + L-Homoserine => ADP + O-Phospho-L-homoserine (EC 2.7.1.39), encoded by WP_010872002.1 or WP_010872321.1.
- H2O + O-Phospho-L-homoserine → L-Threonine + Orthophosphate in the cytoplasmic. O-Phospho-L-homoserine + H2O => L-Threonine + Orthophosphate (EC 4.2.3.1), encoded by WP_010872904.1 or WP_010872388.1.
- L-Threonine → 2-Oxobutanoate + Ammonia in the cytoplasmic. L-Threonine => 2-Oxobutanoate + Ammonia (EC 4.3.1.19), encoded by WP_010872036.1.
- (R)-2,3-Dihydroxy-3-methylpentanoate → (S)-3-Methyl-2-oxopentanoic acid + H2O in the cytoplasmic. (R)-2,3-Dihydroxy-3-methylpentanoate => (S)-3-Methyl-2-oxopentanoic acid + H2O (EC 4.2.1.9), encoded by WP_010874288.1.
- D-erythro-1-(Imidazol-4-yl)glycerol 3-phosphate → 3-(Imidazol-4-yl)-2-oxopropyl phosphate + H2O in the cytoplasmic. D-erythro-1-(Imidazol-4-yl)glycerol 3-phosphate => 3-(Imidazol-4-yl)-2-oxopropyl phosphate + H2O (EC 4.2.1.19), encoded by WP_010873799.1.
- (2R,3S)-3-Isopropylmalate + NAD+ → 4-Methyl-2-oxopentanoate + CO2 + NADH in the cytoplasmic. NAD+ + (2R,3S)-3-Isopropylmalate => 4-Methyl-2-oxopentanoate + NADH + CO2, no gene assigned.

Genes: WP_010874230.1, WP_014407160.1, WP_010872839.1, WP_014407140.1, WP_010871318.1, WP_010871517.1, WP_010873144.1, WP_010874161.1, WP_010871788.1, WP_010874321.1, WP_010874092.1, WP_010871272.1, WP_010871940.1, WP_010874288.1, WP_010872028.1, WP_010874086.1, WP_010871292.1, WP_014407087.1, WP_010874115.1, WP_014407094.1, WP_014407103.1, WP_010873487.1, WP_228670064.1, WP_010873626.1, WP_010873533.1, WP_010872489.1, WP_010871441.1, WP_010873856.1, WP_010873640.1, WP_010873665.1, WP_010872790.1, WP_010873552.1, WP_010873233.1, WP_010873307.1, WP_010872762.1, WP_010873374.1, WP_010872036.1, WP_010871442.1, WP_010874071.1, WP_010874078.1, WP_010872693.1, WP_010874266.1, WP_014407139.1, WP_010872604.1, WP_274703325.1, WP_010872045.1, WP_010873159.1, WP_010873133.1, WP_010871683.1, WP_010871725.1, WP_010873785.1, WP_010874150.1, WP_010872904.1, WP_010872388.1, WP_010872920.1, WP_010874219.1, WP_010872684.1, WP_010872507.1, WP_010874171.1, WP_010871753.1, WP_010874061.1, WP_010871502.1, WP_010874016.1, WP_010872292.1, WP_010872002.1, WP_010872321.1, WP_010871986.1, WP_010874093.1, WP_010874181.1, WP_010873412.1, WP_010873024.1, WP_010871465.1, WP_010874158.1, WP_010873994.1, WP_010871475.1, WP_010873100.1, WP_010873786.1, WP_010872815.1, WP_010873799.1, WP_010871913.1, WP_010873432.1, WP_010871505.1, WP_010873811.1, WP_010873832.1